Glucosinolate biosynthesis in Lactococcus lactis
Subsystem of 1358.1413 (emmamglass/ProbioticsAndWomensHealth), a genome-scale metabolic model of Lactococcus lactis. It holds 6 reactions and 1 gene.
The model file names no subsystems; reactions are grouped by the subsystem or pathway that their identifiers have in BiGG, VMH, KEGG or MetaCyc, so a group may be only a fragment of its pathway.
The model names genes by KEGG entries, such as lld:P620_06940. These are probably homologs, not this organism's own genes.

1. 2-(2'-methylthio)ethylmalate hydroxymutase (rxn13975_c), EC 5.4.4.-
   2-(2'-Methylthio)ethylmalate <=> 3-(2'-Methylthio)ethylmalate  (cytosol)
   Genes: lld:P620_06940

2. 2-(3'-methylthio)heptylmalate hydroxymutase (rxn14156_c), EC 5.4.4.-
   2-(7'-Methylthio)heptylmalate <=> 3-(7'-Methylthio)heptylmalate  (cytosol)
   Genes: lld:P620_06940

3. 2-(3'-methylthio)butylmalate hydroxymutase (rxn14059_c), EC 5.4.4.-
   2-(4'-Methylthio)butylmalate <=> 3-(4'-Methylthio)butylmalate  (cytosol)
   Genes: lld:P620_06940

4. 2-(3'-methylthio)pentylmalate hydroxymutase (rxn14278_c), EC 5.4.4.-
   2-(5'-Methylthio)pentylmalate <=> 3-(5'-Methylthio)pentylmalate  (cytosol)
   Genes: lld:P620_06940

5. 2-(3'-methylthio)hexylmalate hydroxymutase (rxn13995_c), EC 5.4.4.-
   2-(6'-Methylthio)hexylmalate <=> 3-(6'-Methylthio)hexylmalate  (cytosol)
   Genes: lld:P620_06940

6. 2-(3'-methylthio)propylmalate hydroxymutase (rxn14248_c), EC 5.4.4.-
   2-(3'-Methylthio)propylmalate <=> 3-(3'-Methylthio)propylmalate  (cytosol)
   Genes: lld:P620_06940